# Cardiolipin Biosynthesis CL(8:0/15:0/i-20:0/23:0) (PW316740)

Organism: Mus musculus
Category: Metabolic
Propagated by homology from PW233688

## Summary
Cardiolipin (CL) is an important component of the inner mitochondrial membrane where it constitutes about 20% of the total lipid composition. It is essential for the optimal function of numerous enzymes that are involved in mitochondrial energy metabolism (Wikipedia). Cardiolipin biosynthesis occurs mainly in the mitochondria, but there also exists an alternative synthesis route for CDP-diacylglycerol that takes place in the endoplasmic reticulum. This second route may supplement this pathway. All membrane-localized enzymes are coloured dark green in the image. First, dihydroxyacetone phosphate (or glycerone phosphate) from glycolysis is used by the cytosolic enzyme glycerol-3-phosphate dehydrogenase [NAD(+)] to synthesize sn-glycerol 3-phosphate. Second, the mitochondrial outer membrane enzyme glycerol-3-phosphate acyltransferase esterifies an acyl-group to the sn-1 position of sn-glycerol 3-phosphate to form 1-acyl-sn-glycerol 3-phosphate (lysophosphatidic acid or LPA). Third, the enzyme 1-acyl-sn-glycerol-3-phosphate acyltransferase converts LPA into phosphatidic acid (PA or 1,2-diacyl-sn-glycerol 3-phosphate) by esterifying an acyl-group to the sn-2 position of the glycerol backbone. PA is then transferred to the inner mitochondrial membrane to continue cardiolipin synthesis. Fourth, magnesium-dependent phosphatidate cytidylyltransferase catalyzes the conversion of PA into CDP-diacylglycerol. Fifth, CDP-diacylglycerol--glycerol-3-phosphate 3-phosphatidyltransferase synthesizes phosphatidylglycerophosphate (PGP). Sixth, phosphatidylglycerophosphatase and protein-tyrosine phosphatase dephosphorylates PGP to form phosphatidylglycerol (PG). Last, cardiolipin synthase catalyzes the synthesis of cardiolipin by transferring a phosphatidyl group from a second CDP-diacylglycerol to PG. It requires a divalent metal cation cofactor.

## Proteins
Glycerol-3-phosphate dehydrogenase [NAD(+)], cytoplasmic (Gpd1, P13707); Glycerol-3-phosphate dehydrogenase [NAD(+)], cytoplasmic (Gpd1, Q5DTS5); 1-Acyl-sn-glycerol-3-phosphate acyltransferase epsilon (Agpat5, Q9D1E8); 1-acyl-sn-glycerol-3-phosphate acyltransferase epsilon (Agpat5, Q8CGN6); Phosphatidate cytidylyltransferase 2 (Cds2, Q99L43); Phosphatidate cytidylyltransferase 2 (Cds2, Q6NSU1); CDP-diacylglycerol--glycerol-3-phosphate 3-phosphatidyltransferase, mitochondrial (Pgs1, Q8BHF7); CDP-diacylglycerol--glycerol-3-phosphate 3-phosphatidyltransferase, mitochondrial (Pgs1, Q8R4R7); Phosphatidylglycerophosphatase and protein-tyrosine phosphatase 1 (Ptpmt1, Q66GT5); Phosphatidylglycerophosphatase and protein-tyrosine phosphatase 1 (Ptpmt1, Q9D622); Glycerol-3-phosphate acyltransferase; Cardiolipin synthase

## Genes in the diagram
Gpam, Crls1

## Metabolites
Coenzyme A; Cytidine monophosphate; Cytidine triphosphate; Dihydroxyacetone phosphate; Glycerol 3-phosphate; Hydrogen Ion; LysoPA(8:0/0:0); NAD; NADH; Octanoyl-CoA; PA(8:0/15:0); Pentadecanoyl-CoA; PG(16:0/16:0); Phosphate; Pyrophosphate; Water

## Reactions among these elements
1. Dihydroxyacetone phosphate + NADH => Glycerol 3-phosphate + NAD; catalysed by Glycerol-3-phosphate dehydrogenase [NAD(+)], cytoplasmic (Gpd1)
2. Octanoyl-CoA + Glycerol 3-phosphate => Coenzyme A + LysoPA(8:0/0:0); catalysed by Glycerol-3-phosphate acyltransferase (Gpam)
3. LysoPA(8:0/0:0) + Pentadecanoyl-CoA => Coenzyme A + PA(8:0/15:0); catalysed by 1-Acyl-sn-glycerol-3-phosphate acyltransferase epsilon